lane122s000518_bin.1.p (franciscozorrilla/soil_auxo): Murein Biosynthesis
Organism: an organism or community that the file does not name
3 reactions and 3 genes.
The model file names no subsystems; reactions are grouped by the subsystem or pathway that their identifiers have in BiGG, VMH, KEGG or MetaCyc, so a group may be only a fragment of its pathway.

1. Murein polymerizing transglycosylase (MPTG)
   2 Undecaprenyl-diphospho-N-acetylmuramoyl-(N-acetylglucosamine)-L-ala-D-glu-meso-2,6-diaminopimeloyl-D-ala-D-ala [cytosol] → 2 H+ [cytosol] + Two linked disacharide pentapeptide murein units (uncrosslinked, middle of chain) [periplasm] + 2 Undecaprenyl diphosphate [cytosol]
   Genes: NODE_21_length_82583_cov_131_358580_27 or NODE_3_length_273681_cov_153_812664_51
   MetaNetX MNXR143249

2. Murein crosslinking transpeptidase 1A:(A2pm->D-ala) (periplasm) (MCTP1App)
   Two linked disacharide pentapeptide murein units (uncrosslinked, middle of chain) → D-Alanine + Two disacharide linked murein units, pentapeptide crosslinked tetrapeptide (A2pm->D-ala) (middle of chain)  (periplasm)
   Genes: NODE_3_length_273681_cov_153_812664_88
   MetaNetX MNXR101426

3. Murein L,D-carboxypeptidase (murein5px4p) (periplasm) (MLDCP1App), EC 3.4.17.13
   H2O + Two disacharide linked murein units, pentapeptide crosslinked tetrapeptide (A2pm->D-ala) (middle of chain) → D-Alanyl-D-alanine + Two disacharide linked murein units, tripeptide crosslinked tetrapeptide (A2pm->D-ala) (middle of chain)  (periplasm)
   MetaNetX MNXR143237